Shigella_flexneri_2a_str._2457T_SEED_model (yw595/SEED): Lysine Biosynthesis DAP Pathway
Organism: Shigella flexneri 2a str. 2457T
7 reactions and 7 genes.

reaction | equation | compartment | EC | gene rule | PMID
rxn01644: L-Aspartate-4-semialdehyde hydro-lyase (adding pyruvate and | Pyruvate + L-Aspartate4-semialdehyde => 2 H2O + H+ + Dihydrodipicolinate | cytosol | 4.2.1.52 | peg.2286 | -
rxn02929: 2,3,4,5-Tetrahydrodipicolinate:NADP+ oxidoreductase | NADP + tetrahydrodipicolinate <=> NADPH + H+ + Dihydrodipicolinate | cytosol | 1.3.1.26 | peg.28 | -
rxn01973: N-Succinyl-LL-2,6-diaminoheptanedioate amidohydrolase | H2O + N-Succinyl-L-2,6-diaminopimelate <=> Succinate + LL-2,6-Diaminopimelate | cytosol | 3.5.1.18 | peg.2280 | -
rxn01974: LL-2,6-Diaminoheptanedioate 2-epimerase | LL-2,6-Diaminopimelate <=> meso-2,6-Diaminopimelate | cytosol | 5.1.1.7 | peg.3324 | -
rxn00313: meso-2,6-Diaminoheptanedioate carboxy-lyase | H+ + meso-2,6-Diaminopimelate => CO2 + L-Lysine | cytosol | 4.1.1.20 | peg.2608 | -
rxn03031: Succinyl-CoA:2,3,4,5-tetrahydropyridine-2,6-dicarboxylate | H2O + Succinyl-CoA + tetrahydrodipicolinate <=> CoA + N-Succinyl-L-2-amino-6-oxopimelate | cytosol | 2.3.1.117 | peg.152 | -
rxn03087: N-Succinyl-L-2,6-diaminoheptanedioate:2-ocoglytarate | 2-Oxoglutarate + N-Succinyl-L-2,6-diaminopimelate <=> L-Glutamate + N-Succinyl-L-2-amino-6-oxopimelate | cytosol | 2.6.1.17 | peg.3784 | -

Genes: peg.2608, peg.3324, peg.2286, peg.2280, peg.152, peg.28, peg.3784